One subsystem of AGORA2 Erysipelotrichaceae nov ERR2221230, a genome-scale metabolic model of Erysipelotrichaceae nov ERR2221230, version 2.01: 3 reactions and 8 genes.

1. prephenate dehydrogenase, EC 1.3.1.12
   NAD+ + Prephenate -> 3-(4-hydroxyphenyl)pyruvate + CO2 + NADH  (cytosol)
   Genes: ERR2221230.contigs.RAST.CDS.1017

2. Tyrosine Transaminase, EC 2.6.1.1, 2.6.1.5, 2.6.1.57, 2.6.1.9
   2-Oxoglutarate + L-tyrosine <-> 3-(4-hydroxyphenyl)pyruvate + L-glutamate  (cytosol)
   Genes: (ERR2221230.contigs.RAST.CDS.1011 or ERR2221230.contigs.RAST.CDS.2416 or ERR2221230.contigs.RAST.CDS.1861 or ERR2221230.contigs.RAST.CDS.2316 or ERR2221230.contigs.RAST.CDS.3934 or ERR2221230.contigs.RAST.CDS.770) or ERR2221230.contigs.RAST.CDS.1011 or (ERR2221230.contigs.RAST.CDS.1825 and unknown gene)

3. PrephenateNADP+ oxidoreductase(decarboxylating), EC 1.3.1.13
   NADP+ + Prephenate -> 3-(4-hydroxyphenyl)pyruvate + CO2 + NADPH  (cytosol)
   Genes: ERR2221230.contigs.RAST.CDS.1017

Genes: ERR2221230.contigs.RAST.CDS.1017, ERR2221230.contigs.RAST.CDS.1011, ERR2221230.contigs.RAST.CDS.2416, ERR2221230.contigs.RAST.CDS.1861, ERR2221230.contigs.RAST.CDS.2316, ERR2221230.contigs.RAST.CDS.3934, ERR2221230.contigs.RAST.CDS.770, ERR2221230.contigs.RAST.CDS.1825

Subsystem: Tyrosine metabolism